KBase model GCF_000147835.2: Fructose and mannose metabolism
Organism: Sphingobium chlorophenolicum L-1
3 reactions and 5 genes.
The model file names no subsystems; reactions are grouped by the subsystem or pathway that their identifiers have in BiGG, VMH, KEGG or MetaCyc, so a group may be only a fragment of its pathway.

reaction | equation | compartment | EC | gene rule | PMID
rxn01621_c0: L-Rhamnulose-1-phosphate lactaldehyde-lyase | L-Rhamnulose 1-phosphate <=> Glycerone-phosphate + L-Lactaldehyde | cytosol | 4.1.2.19 | SPHCH_RS18335 | -
rxn01329_c0: D-Mannose 6-phosphate 1,6-phosphomutase | D-mannose-6-phosphate <=> D-Mannose1-phosphate | cytosol | 5.4.2.8 | SPHCH_RS08400 and SPHCH_RS11140 and SPHCH_RS20365 | -
rxn00640_c0: GDP:D-mannose-1-phosphate guanylyltransferase | GDP + D-Mannose1-phosphate <=> Phosphate + GDP-mannose | cytosol | 2.7.7.22 | SPHCH_RS08470 | -

Genes: SPHCH_RS08470, SPHCH_RS18335, SPHCH_RS08400, SPHCH_RS11140, SPHCH_RS20365